ec042 (PaulineGHG/aucomana), a genome-scale metabolic model of an organism or community that the file does not name: subsystems with one or two reactions (part 7 of 7)

3,5-dichlorocatechol degradation
1. putative carboxymethylenebutenolidase
   H2O + 2-chloro-cis-dienelactone -> H+ + 2-chloromaleylacetate  (cytosol)
   Genes: EC042_4210

3-chlorocatechol degradation I (ortho)
1. putative carboxymethylenebutenolidase
   H2O + trans-dienelactone -> H+ + 2-maleylacetate  (cytosol)
   Genes: EC042_4210

4,5-dichlorocatechol degradation
1. putative carboxymethylenebutenolidase
   5-chloro-trans-dienelactone + H2O -> 5-chloromaleylacetate + H+  (cytosol)
   Genes: EC042_4210

3,4,6-trichlorocatechol degradation
1. putative carboxymethylenebutenolidase
   2,5-dichloro-trans-dienelactone + H2O -> 2,5-dichloromaleylacetate + H+  (cytosol)
   Genes: EC042_4210

spermine and spermidine degradation I
1. spermidine N1-acetyltransferase
   acetyl-CoA + spermine -> N1-acetylspermine + CoA + H+  (cytosol)
   Genes: EC042_1731
2. spermidine N1-acetyltransferase
   acetyl-CoA + spermidine -> N1-acetylspermidine + H+ + CoA  (cytosol)
   Genes: EC042_1731

CMP-N-acetylneuraminate biosynthesis II (bacteria)
1. CTP:N-acylneuraminate cytidylyltransferase
   N-acetyl-β-neuraminate + CTP -> CMP-N-acetyl-β-neuraminate + diphosphate  (cytosol)
   Genes: EC042_3233

queuosine biosynthesis III (queuosine salvage)
1. queuine tRNA-ribosyltransferase
   a guanine34 in tRNA + preQ1 -> a 7-aminomethyl-7-deazaguanosine34 in tRNA + guanine  (cytosol)
   Genes: EC042_0439
2. S-adenosylmethionine:tRNA ribosyltransferase-isomerase
   S-adenosyl-L-methionine + a 7-aminomethyl-7-deazaguanosine34 in tRNA -> an epoxyqueuosine34 in tRNA + adenine + L-methionine + H+  (cytosol)
   Genes: EC042_0438

oxalate degradation II
1. formyl-CoA:oxalate CoA-transferase
   formyl-CoA + oxalate <-> formate + oxalyl-CoA  (cytosol)
   Genes: EC042_2594

DIBOA-glucoside biosynthesis
1. tryptophan synthase
   (1S,2R)-1-C-(indol-3-yl)glycerol 3-phosphate <-> indole + D-glyceraldehyde 3-phosphate  (cytosol)
   Genes: (EC042_1387) or (EC042_1386)

guanylyl molybdenum cofactor biosynthesis
1. molybdopterin-guanine dinucleotide biosynthesis protein B
   MoO2-molybdopterin cofactor + GTP + H+ -> guanylyl molybdenum cofactor + diphosphate  (cytosol)
   Genes: (EC042_4229) or (EC042_4230)

taurine degradation IV
1. alpha-ketoglutarate-dependent taurine dioxygenase
   taurine + 2-oxoglutarate + dioxygen -> H+ + sulfite + 2-aminoacetaldehyde + succinate + CO2  (cytosol)
   Genes: EC042_0402

tRNA-uridine 2-thiolation (cytoplasmic)
1. cysteine desulfurase
   an [L-cysteine desulfurase]-L-cysteine + L-cysteine -> an [L-cysteine desulfurase]-S-sulfanyl-L-cysteine + L-alanine  (cytosol)
   Genes: (EC042_3009) or (EC042_2734) or (EC042_1847)

tRNA-uridine 2-thiolation (thermophilic bacteria)
1. cysteine desulfurase
   an [L-cysteine desulfurase]-L-cysteine + L-cysteine -> an [L-cysteine desulfurase]-S-sulfanyl-L-cysteine + L-alanine  (cytosol)
   Genes: (EC042_3009) or (EC042_2734) or (EC042_1847)

tRNA-uridine 2-thiolation (yeast mitochondria)
1. cysteine desulfurase
   an [L-cysteine desulfurase]-L-cysteine + L-cysteine -> an [L-cysteine desulfurase]-S-sulfanyl-L-cysteine + L-alanine  (cytosol)
   Genes: (EC042_3009) or (EC042_2734) or (EC042_1847)

tRNA-uridine 2-thiolation (mammalian mitochondria)
1. cysteine desulfurase
   an [L-cysteine desulfurase]-L-cysteine + L-cysteine -> an [L-cysteine desulfurase]-S-sulfanyl-L-cysteine + L-alanine  (cytosol)
   Genes: (EC042_3009) or (EC042_2734) or (EC042_1847)

L-alanine biosynthesis III
1. cysteine desulfurase
   an [L-cysteine desulfurase]-L-cysteine + L-cysteine -> an [L-cysteine desulfurase]-S-sulfanyl-L-cysteine + L-alanine  (cytosol)
   Genes: (EC042_3009) or (EC042_2734) or (EC042_1847)

methanol oxidation to carbon dioxide
1. formate hydrogenlyase
   formate + an oxidized hydrogenase 3 -> CO2 + a reduced hydrogenase 3  (cytosol)
   Genes: (EC042_2917) or (EC042_2918) or (EC042_2916) or (EC042_2690 and EC042_2913) or (EC042_2914) or (EC042_2688 and EC042_2915) or (EC042_2913) or (EC042_2915) or (EC042_2690)

nitrate reduction VIII (dissimilatory)
1. periplasmic nitrate reductase
   2 H+ [cytosol] + a menaquinol [cytosol] + nitrate [cytosol] -> nitrite [cytosol] + H2O [cytosol] + a menaquinone [cytosol] + 2 H+ [extracellular]
   Genes: (EC042_1595) or (EC042_1283) or (EC042_1284) or (EC042_2447) or (EC042_1596) or (EC042_1594) or (EC042_1282) or (EC042_1597) or (EC042_1285) or (EC042_2446) or (EC042_2448) or (EC042_2445) or (EC042_2444) or (EC042_2443)

hydrogen oxidation I (aerobic)
1. probable Ni/Fe-hydrogenase
   H2 + an oxidized unknown electron carrier <-> a reduced unknown two electron carrier  (cytosol)
   Genes: (EC042_1057) or (EC042_1058) or (EC042_1838) or (EC042_3287) or (EC042_1125) or (EC042_1548) or (EC042_3284) or (EC042_1059) or (EC042_3280) or (EC042_3282)

GDP-D-glycero-alpha-D-manno-heptose biosynthesis
1. phosphoheptose isomerase
   D-sedoheptulose 7-phosphate -> D-glycero-D-manno-heptose 7-phosphate  (cytosol)
   Genes: EC042_0239

candicidin biosynthesis
1. acetyl-coenzyme A carboxylase carboxyl transferase subunit alpha
   acetyl-CoA + a [carboxyl-carrier protein dimer]-N6-carboxybiotinyl-L-lysine -> malonyl-CoA + a [biotin carboxyl-carrier-protein dimer]-N6-biotinyl-L-lysine  (cytosol)
   Genes: (EC042_3539) or (EC042_2557) or (EC042_0183) or (EC042_2560)

lipoate biosynthesis and incorporation II
1. lipoate-protein ligase A
   a [lipoyl-carrier protein]-L-lysine + octanoate + ATP -> a [lipoyl-carrier protein] N6-octanoyl-L-lysine + AMP + diphosphate + H+  (cytosol)
   Genes: EC042_4883
2. lipoic acid synthetase
   a [lipoyl-carrier protein] N6-octanoyl-L-lysine + 2 a reduced ferredoxin [iron-sulfur] cluster + 2 S-adenosyl-L-methionine + an [Fe-S] cluster scaffold protein carrying a [4Fe-4S]+2 cluster + 6 H+ -> a [lipoyl-carrier protein]-N6-[(R)-dihydrolipoyl]-L-lysine + 2 5'-deoxyadenosine + 2 L-methionine + an [Fe-S] cluster scaffold protein + 2 S2- + 4 Fe2+ + 2 an oxidized ferredoxin [iron-sulfur] cluster  (cytosol)
   Genes: EC042_0663

hydrogen to trimethylamine N-oxide electron transfer
1. hydrogen:menaquinone oxidoreductase
   a menaquinone [cytosol] + 2 H+ [cytosol] + H2 [extracellular] <-> a menaquinol [cytosol] + 2 H+ [extracellular]
   Genes: (EC042_3284) or (EC042_3285) or (EC042_3287) or (EC042_3286) or (EC042_1838) or (EC042_1125) or (EC042_1548) or (EC042_1058) or (EC042_1057) or (EC042_1059) or (EC042_3280) or (EC042_3282)
2. Trimethylamine-N-oxide reductase (menaquinone)
   trimethylamine N-oxide [extracellular] + H+ [extracellular] + a menaquinol [cytosol] -> H2O [extracellular] + trimethylamine [extracellular] + a menaquinone [cytosol]
   Genes: (EC042_1072) or (EC042_1073)

glycerol-3-phosphate to cytochrome bo oxidase electron transfer
1. sn-glycerol 3-phosphate:ubiquinone oxidoreductase
   a ubiquinone + sn-glycerol 3-phosphate -> an ubiquinol + glycerone phosphate  (cytosol)
   Genes: (EC042_2484) or (EC042_2485) or (EC042_3686) or (EC042_2486)
2. cytochrome o ubiquinol oxidase
   5 H+ [cytosol] + 2 an ubiquinol [cytosol] + dioxygen [cytosol] -> 2 H2O [cytosol] + 2 a ubiquinone [cytosol] + 5 H+ [extracellular]
   Genes: (EC042_0467) or (EC042_0469) or (EC042_0466) or (EC042_0468) or (EC042_0470)

NADH to trimethylamine N-oxide electron transfer
1. Trimethylamine-N-oxide reductase (menaquinone)
   trimethylamine N-oxide [extracellular] + H+ [extracellular] + a menaquinol [cytosol] -> H2O [extracellular] + trimethylamine [extracellular] + a menaquinone [cytosol]
   Genes: (EC042_1072) or (EC042_1073)

succinate to cytochrome bd oxidase electron transfer
1. cytochrome d ubiquinol oxidase
   dioxygen [cytosol] + 2 an ubiquinol [cytosol] + 4 H+ [cytosol] -> 2 a ubiquinone [cytosol] + 4 H+ [extracellular] + 2 H2O [cytosol]
   Genes: (EC042_1064) or (EC042_0760) or (EC042_3518) or (EC042_1063) or (EC042_0759) or (EC042_0469)
2. fumarate reductase
   a ubiquinone + succinate -> an ubiquinol + fumarate  (cytosol)
   Genes: (EC042_4629) or (EC042_4630) or (EC042_0742) or (EC042_0741) or (EC042_0739) or (EC042_0740) or (EC042_0111) or (EC042_4627) or (EC042_4628)

NADH to cytochrome bd oxidase electron transfer II
1. cytochrome d ubiquinol oxidase
   dioxygen [cytosol] + 2 an ubiquinol [cytosol] + 4 H+ [cytosol] -> 2 a ubiquinone [cytosol] + 4 H+ [extracellular] + 2 H2O [cytosol]
   Genes: (EC042_1064) or (EC042_0760) or (EC042_3518) or (EC042_1063) or (EC042_0759) or (EC042_0469)
2. NADH-quinone oxidoreductase
   a ubiquinone + NADH + H+ -> an ubiquinol + NAD+  (cytosol)
   Genes: (EC042_2527) or (EC042_2526) or (EC042_2523) or (EC042_2524) or (EC042_2518) or (EC042_2528) or (EC042_2517) or (EC042_2520) or (EC042_2529) or (EC042_2522) or (EC042_2525) or (EC042_2519) or (EC042_2521)

NADH to cytochrome bo oxidase electron transfer II
1. cytochrome o ubiquinol oxidase
   5 H+ [cytosol] + 2 an ubiquinol [cytosol] + dioxygen [cytosol] -> 2 H2O [cytosol] + 2 a ubiquinone [cytosol] + 5 H+ [extracellular]
   Genes: (EC042_0467) or (EC042_0469) or (EC042_0466) or (EC042_0468) or (EC042_0470)
2. NADH-quinone oxidoreductase
   a ubiquinone + NADH + H+ -> an ubiquinol + NAD+  (cytosol)
   Genes: (EC042_2527) or (EC042_2526) or (EC042_2523) or (EC042_2524) or (EC042_2518) or (EC042_2528) or (EC042_2517) or (EC042_2520) or (EC042_2529) or (EC042_2522) or (EC042_2525) or (EC042_2519) or (EC042_2521)

succinate to cytochrome bo oxidase electron transfer
1. cytochrome o ubiquinol oxidase
   5 H+ [cytosol] + 2 an ubiquinol [cytosol] + dioxygen [cytosol] -> 2 H2O [cytosol] + 2 a ubiquinone [cytosol] + 5 H+ [extracellular]
   Genes: (EC042_0467) or (EC042_0469) or (EC042_0466) or (EC042_0468) or (EC042_0470)
2. fumarate reductase
   a ubiquinone + succinate -> an ubiquinol + fumarate  (cytosol)
   Genes: (EC042_4629) or (EC042_4630) or (EC042_0742) or (EC042_0741) or (EC042_0739) or (EC042_0740) or (EC042_0111) or (EC042_4627) or (EC042_4628)

proline to cytochrome bo oxidase electron transfer
1. cytochrome o ubiquinol oxidase
   5 H+ [cytosol] + 2 an ubiquinol [cytosol] + dioxygen [cytosol] -> 2 H2O [cytosol] + 2 a ubiquinone [cytosol] + 5 H+ [extracellular]
   Genes: (EC042_0467) or (EC042_0469) or (EC042_0466) or (EC042_0468) or (EC042_0470)
2. bifunctional protein PutA [includes: proline dehydrogenase; delta-1-pyrroline-5-carboxylate dehydrogenase]
   a ubiquinone + L-proline -> H+ + an ubiquinol + (S)-1-pyrroline-5-carboxylate  (cytosol)
   Genes: EC042_1089

D-lactate to cytochrome bo oxidase electron transfer
1. cytochrome o ubiquinol oxidase
   5 H+ [cytosol] + 2 an ubiquinol [cytosol] + dioxygen [cytosol] -> 2 H2O [cytosol] + 2 a ubiquinone [cytosol] + 5 H+ [extracellular]
   Genes: (EC042_0467) or (EC042_0469) or (EC042_0466) or (EC042_0468) or (EC042_0470)

nitrate reduction VIIIb (dissimilatory)
1. NADH-quinone oxidoreductase
   a ubiquinone + NADH + H+ -> an ubiquinol + NAD+  (cytosol)
   Genes: (EC042_2527) or (EC042_2526) or (EC042_2523) or (EC042_2524) or (EC042_2518) or (EC042_2528) or (EC042_2517) or (EC042_2520) or (EC042_2529) or (EC042_2522) or (EC042_2525) or (EC042_2519) or (EC042_2521)
2. periplasmic nitrate reductase
   2 H+ [cytosol] + nitrate [cytosol] + an ubiquinol [cytosol] -> a ubiquinone [cytosol] + 2 H+ [extracellular] + nitrite [cytosol] + H2O [cytosol]
   Genes: (EC042_1595) or (EC042_1284) or (EC042_1283) or (EC042_2447) or (EC042_1596) or (EC042_1594) or (EC042_1282) or (EC042_1597) or (EC042_1285) or (EC042_2446) or (EC042_2448) or (EC042_2445) or (EC042_2444) or (EC042_2443)

oleate beta-oxidation (thioesterase-dependent, yeast)
1. fatty oxidation complex subunit alpha [includes: enoyl-CoA hydratase; delta(3)-cis-delta(2)-trans-enoyl-CoA isomerase; 3-hydroxyacyl-CoA dehydrogenase; 3 hydroxybutyryl-CoA epimerase]
   (2E,5Z)-tetradecenoyl-CoA <-> (3E,5Z)-tetradeca-3,5-dienoyl-CoA  (cytosol)
   Genes: (EC042_2581) or (EC042_4224)
2. acyl-CoA thioesterase II
   H2O + (3E,5Z)-tetradeca-3,5-dienoyl-CoA -> H+ + (3E,5Z)-tetradecadienoate + CoA  (cytosol)
   Genes: (EC042_0490) or (EC042_1307) or (EC042_0762)

pseudouridine degradation
1. tRNA pseudouridine synthase A
   D-ribofuranose 5-phosphate + uracil <-> pseudouridine 5'-phosphate + H2O  (cytosol)
   Genes: (EC042_2796) or (EC042_1155) or (EC042_2559) or (EC042_2416) or (EC042_0061) or (EC042_3457) or (EC042_4391) or (EC042_1394) or (EC042_2989) or (EC042_2939) or (EC042_1206)

autoinducer AI-2 degradation
1. RXN0-5461
   autoinducer 2 + ATP -> H+ + (2S)-2-hydroxy-3,4-dioxopentyl phosphate + ADP  (cytosol)
   Genes: EC042_1644

cis-zeatin biosynthesis
1. tRNA delta-2-isopentenylpyrophosphate (IPP) transferase
   an adenosine37 in tRNA + prenyl diphosphate -> N6-(3-methylbut-2-en-1-yl)-adenosine37 in tRNA + diphosphate  (cytosol)
   Genes: EC042_4644

alkylnitronates degradation
1. nitrite reductase
   3 NAD(P)H + nitrite + 5 H+ -> ammonium + 3 NAD(P)+ + 2 H2O  (cytosol)
   Genes: (EC042_3628) or (EC042_3627)

5'-deoxyadenosine degradation II
1. MTA/SAH nucleosidase (5'-methylthioadenosine nucleosidase)
   5'-deoxyadenosine + H2O -> 5-deoxy-D-ribose + adenine  (cytosol)
   Genes: EC042_0159

methylphosphonate degradation II
1. ATP:methylphosphonate 5-triphosphoribosyltransferase
   methylphosphonate + ATP -> α-D-ribose-1-methylphosphonate-5-triphosphate + adenine  (cytosol)
   Genes: (EC042_4463) or (EC042_4468)
2. RXN0-6734
   S-adenosyl-L-methionine + α-D-ribose-1-methylphosphonate 5-phosphate + a reduced unknown two electron carrier -> 5-phospho-α-D-ribose 1,2-cyclic phosphate + methane + 5'-deoxyadenosine + H+ + L-methionine + an oxidized unknown electron carrier  (cytosol)
   Genes: (EC042_4467) or (EC042_4465) or (EC042_4463) or (EC042_4462) or (EC042_4464) or (EC042_4466) or (EC042_4468)

chitobiose degradation
1. putative chitobiose-phosphate hydrolase
   N,N'-diacetylchitobiose 6'-phosphate + H2O -> acetate + N-monoacetylchitobiose 6'-phosphate  (cytosol)
   Genes: EC042_1898
2. 6-phospho-beta-glucosidase
   N-monoacetylchitobiose 6'-phosphate + H2O -> N-acetyl-D-glucosamine 6-phosphate + D-glucosamine  (cytosol)
   Genes: (EC042_3113) or (EC042_1899) or (EC042_2909)

prenylated FMNH2 biosynthesis
1. RXN0-7309
   prenyl diphosphate + H2O -> prenyl phosphate + H+ + phosphate  (cytosol)
   Genes: EC042_1205

theophylline degradation
1. xanthine dehydrogenase
   NAD+ + xanthine + H2O <-> urate + NADH + H+  (cytosol)
   Genes: (EC042_3077) or (EC042_3078) or (EC042_3086) or (EC042_3079) or (EC042_0316) or (EC042_0315) or (EC042_0314)

caffeine degradation III (bacteria, via demethylation)
1. xanthine dehydrogenase
   NAD+ + xanthine + H2O <-> urate + NADH + H+  (cytosol)
   Genes: (EC042_3077) or (EC042_3078) or (EC042_3086) or (EC042_3079) or (EC042_0316) or (EC042_0315) or (EC042_0314)

lipoate biosynthesis and incorporation I
1. lipoyltransferase (lipoate-protein ligase B)
   an octanoyl-[acp] + a [lipoyl-carrier protein]-L-lysine -> a [lipoyl-carrier protein] N6-octanoyl-L-lysine + a soluble [acyl-carrier protein] + H+  (cytosol)
   Genes: EC042_0665
2. lipoic acid synthetase
   a [lipoyl-carrier protein] N6-octanoyl-L-lysine + 2 a reduced ferredoxin [iron-sulfur] cluster + 2 S-adenosyl-L-methionine + an [Fe-S] cluster scaffold protein carrying a [4Fe-4S]+2 cluster + 6 H+ -> a [lipoyl-carrier protein]-N6-[(R)-dihydrolipoyl]-L-lysine + 2 5'-deoxyadenosine + 2 L-methionine + an [Fe-S] cluster scaffold protein + 2 S2- + 4 Fe2+ + 2 an oxidized ferredoxin [iron-sulfur] cluster  (cytosol)
   Genes: EC042_0663

actinorhodin biosynthesis
1. putative aldo/keto reductase
   a 3,5,7,9,11,13,15-hepta-oxo-hexadecanoyl-[PKS-acp] + NADPH + H+ -> 9-hydroxy-3,5,7,11,13,15-hexaoxohexadecanoyl-[PKS-acp] + NADP+  (cytosol)
   Genes: (EC042_3032) or (EC042_3292) or (EC042_1947) or (EC042_0335) or (EC042_1532) or (EC042_1937) or (EC042_1817) or (EC042_0457) or (EC042_0331) or (EC042_0332)

succinate to cytochrome c oxidase via plastocyanin
1. fumarate reductase
   succinate [extracellular] + a plastoquinone [cytosol] -> fumarate [extracellular] + a plastoquinol [cytosol]
   Genes: (EC042_4629) or (EC042_4630) or (EC042_0742) or (EC042_0741) or (EC042_0111) or (EC042_0739) or (EC042_4627) or (EC042_0740) or (EC042_4628)
2. RXN1YI0-22
   4 a reduced plastocyanin [cytosol] + dioxygen [extracellular] + 8 H+ [extracellular] -> 4 an oxidized plastocyanin [cytosol] + 4 H+ [cytosol] + 2 H2O [extracellular]
   Genes: (EC042_1393) or (EC042_4838)

succinate to plastoquinol oxidase
1. fumarate reductase
   succinate [extracellular] + a plastoquinone [cytosol] -> fumarate [extracellular] + a plastoquinol [cytosol]
   Genes: (EC042_4629) or (EC042_4630) or (EC042_0742) or (EC042_0741) or (EC042_0111) or (EC042_0739) or (EC042_4627) or (EC042_0740) or (EC042_4628)

ergosterol biosynthesis I
1. S-Adenosyl-L-methionine:zymosterol C-methyltransferase
   S-adenosyl-L-methionine + zymosterol -> H+ + S-adenosyl-L-homocysteine + fecosterol  (cytosol)
   Genes: EC042_2037

hypotaurine degradation
1. Acetaldehyde:NAD+ oxidoreductase
   acetaldehyde + H2O + NAD+ -> NADH + 2 H+ + acetate  (cytosol)
   Genes: EC042_1428

leukotriene biosynthesis
1. gamma-glutamyltranspeptidase
   leukotriene-C4 + a proteinogenic amino acid -> an α-(γ-L-glutamyl)-L-amino acid + leukotriene-D4  (cytosol)
   Genes: EC042_3708

phytol degradation
1. phytol dehydrogenase
   phytol + NAD+ -> phytenal + H+ + NADH  (cytosol)
   Genes: EC042_1611

indole-3-acetate biosynthesis IV (bacteria)
1. Indole-3-acetamide amidohydrolase
   (indol-3-yl)acetamide + H2O -> (indol-3-yl)acetate + ammonium  (cytosol)
   Genes: (EC042_4666) or (EC042_0661) or (EC042_0236) or (EC042_3328) or (EC042_3013) or (EC042_3278) or (EC042_1016)

indole-3-acetate biosynthesis III (bacteria)
1. Indole-3-acetamide amidohydrolase
   (indol-3-yl)acetamide + H2O -> (indol-3-yl)acetate + ammonium  (cytosol)
   Genes: (EC042_4666) or (EC042_0661) or (EC042_0236) or (EC042_3328) or (EC042_3013) or (EC042_3278) or (EC042_1016)

2'-deoxymugineic acid phytosiderophore biosynthesis
1. S-adenosylmethionine synthetase
   ATP + H2O + L-methionine -> phosphate + diphosphate + S-adenosyl-L-methionine  (cytosol)
   Genes: EC042_3149

S-adenosyl-L-methionine biosynthesis
1. S-adenosylmethionine synthetase
   ATP + H2O + L-methionine -> phosphate + diphosphate + S-adenosyl-L-methionine  (cytosol)
   Genes: EC042_3149

L-methionine degradation I (to L-homocysteine)
1. S-adenosylmethionine synthetase
   ATP + H2O + L-methionine -> phosphate + diphosphate + S-adenosyl-L-methionine  (cytosol)
   Genes: EC042_3149

ethylene biosynthesis I (plants)
1. S-adenosylmethionine synthetase
   ATP + H2O + L-methionine -> phosphate + diphosphate + S-adenosyl-L-methionine  (cytosol)
   Genes: EC042_3149

spermidine biosynthesis I
1. S-adenosylmethionine decarboxylase proenzyme [contains: S-adenosylmethionine decarboxylase beta chain; S-adenosylmethionine decarboxylase alpha chain]
   S-adenosyl-L-methionine + H+ -> CO2 + S-adenosyl 3-(methylsulfanyl)propylamine  (cytosol)
   Genes: EC042_0119
2. spermidine synthase
   putrescine + S-adenosyl 3-(methylsulfanyl)propylamine <-> H+ + spermidine + S-methyl-5'-thioadenosine  (cytosol)
   Genes: EC042_0120

spermine biosynthesis
1. S-adenosylmethionine decarboxylase proenzyme [contains: S-adenosylmethionine decarboxylase beta chain; S-adenosylmethionine decarboxylase alpha chain]
   S-adenosyl-L-methionine + H+ -> CO2 + S-adenosyl 3-(methylsulfanyl)propylamine  (cytosol)
   Genes: EC042_0119

sedoheptulose bisphosphate bypass
1. fructose-bisphosphate aldolase class 2
   D-sedoheptulose 1,7-bisphosphate <-> glycerone phosphate + D-erythrose 4-phosphate  (cytosol)
   Genes: (EC042_3134) or (EC042_3768) or (EC042_2329)

sphingolipid biosynthesis (plants)
1. Palmitoyl-CoA:L-serine C-palmitoyltransferase (decarboxylating)
   H+ + L-serine + palmitoyl-CoA -> 3-dehydrosphinganine + CO2 + CoA  (cytosol)
   Genes: EC042_3268

ceramide de novo biosynthesis
1. Palmitoyl-CoA:L-serine C-palmitoyltransferase (decarboxylating)
   H+ + L-serine + palmitoyl-CoA -> 3-dehydrosphinganine + CO2 + CoA  (cytosol)
   Genes: EC042_3268

D-cycloserine biosynthesis
1. serine acetyltransferase
   L-serine + acetyl-CoA -> O-acetyl-L-serine + CoA  (cytosol)
   Genes: EC042_3917

N-3-oxalyl-L-2,3-diaminopropanoate biosynthesis
1. serine acetyltransferase
   L-serine + acetyl-CoA -> O-acetyl-L-serine + CoA  (cytosol)
   Genes: EC042_3917

shikimate degradation I
1. quinate/shikimate dehydrogenase
   shikimate + a quinone -> 3-dehydroshikimate + a quinol  (cytosol)
   Genes: EC042_1859

D-sorbitol degradation II
1. sorbitol-6-phosphate 2-dehydrogenase
   NAD+ + D-sorbitol 6-phosphate <-> keto-D-fructose 6-phosphate + NADH + H+  (cytosol)
   Genes: (EC042_4389) or (EC042_2898)

indolmycin biosynthesis
1. L-glutamate 5-semialdehyde dehydratase (spontaneous)
   H+ + H2O + (S)-1-pyrroline-5-carboxylate <-> L-glutamate-5-semialdehyde  (cytosol)

N-methylpyrrolidone degradation
1. Succinate-semialdehyde:NAD+ oxidoreductase
   succinate semialdehyde + NAD+ + H2O -> succinate + NADH + 2 H+  (cytosol)
   Genes: EC042_1428

4-aminobutanoate degradation IV
1. Succinate-semialdehyde:NAD+ oxidoreductase
   succinate semialdehyde + NAD+ + H2O -> succinate + NADH + 2 H+  (cytosol)
   Genes: EC042_1428

nicotine degradation II (pyrrolidine pathway)
1. succinate-semialdehyde dehydrogenase [NADP+]
   succinate semialdehyde + H2O + NADP+ -> succinate + NADPH + 2 H+  (cytosol)
   Genes: EC042_2858

sulfite oxidation III
1. Sulfate adenylyltransferase
   H+ + ATP + sulfate <-> adenosine 5'-phosphosulfate + diphosphate  (cytosol)
   Genes: (EC042_2946) or (EC042_2945)

assimilatory sulfate reduction III
1. Sulfate adenylyltransferase
   H+ + ATP + sulfate <-> adenosine 5'-phosphosulfate + diphosphate  (cytosol)
   Genes: (EC042_2946) or (EC042_2945)
2. sulfite reductase (NADPH)
   sulfite + 3 NADPH + 5 H+ -> hydrogen sulfide + 3 H2O + 3 NADP+  (cytosol)
   Genes: (EC042_2958) or (EC042_2959)

assimilatory sulfate reduction II
1. Sulfate adenylyltransferase
   H+ + ATP + sulfate <-> adenosine 5'-phosphosulfate + diphosphate  (cytosol)
   Genes: (EC042_2946) or (EC042_2945)

lactose and galactose degradation I
1. putative tagatose 6-phosphate kinase
   D-tagatofuranose 6-phosphate + ATP -> H+ + D-tagatofuranose 1,6-bisphosphate + ADP  (cytosol)
   Genes: (EC042_2327) or (EC042_3423)
2. tagatose-1,6-bisphosphate aldolase
   D-tagatofuranose 1,6-bisphosphate -> glycerone phosphate + D-glyceraldehyde 3-phosphate  (cytosol)
   Genes: (EC042_2328) or (EC042_3423) or (EC042_2327) or (EC042_3431) or (EC042_4255)

thiamine salvage I
1. thiamine kinase
   thiamine + ATP -> H+ + thiamine phosphate + ADP  (cytosol)
   Genes: EC042_1176
2. thiamine-monophosphate kinase
   thiamine phosphate + ATP -> thiamine diphosphate + ADP  (cytosol)
   Genes: EC042_0452

thiamine diphosphate biosynthesis IV (eukaryotes)
1. thiamine-phosphate pyrophosphorylase
   4-methyl-5-(2-phosphooxyethyl)thiazole + H+ + 4-amino-2-methyl-5-(diphosphooxymethyl)pyrimidine -> thiamine phosphate + diphosphate  (cytosol)
   Genes: EC042_4360

acyl-CoA hydrolysis
1. acyl-CoA thioesterase II
   a 2,3,4-saturated fatty acyl CoA + H2O -> a 2,3,4-saturated fatty acid + CoA + H+  (cytosol)
   Genes: (EC042_0490) or (EC042_0544) or (EC042_0762) or (EC042_1307)

thioredoxin pathway
1. thioredoxin reductase
   an oxidized thioredoxin + NADPH + H+ -> a reduced thioredoxin + NADP+  (cytosol)
   Genes: EC042_0980

thiosulfate disproportionation IV (rhodanese)
1. putative thiosulfate sulfurtransferase
   thiosulfate + hydrogen cyanide -> 2 H+ + sulfite + thiocyanate  (cytosol)
   Genes: (EC042_1123) or (EC042_3685) or (EC042_3921) or (EC042_1436) or (EC042_1922)

L-threonine degradation V
1. threonine dehydratase biosynthetic (threonine deaminase)
   L-threonine -> ammonium + 2-oxobutanoate  (cytosol)
   Genes: (EC042_4150) or (EC042_3409) or (EC042_2995) or (EC042_1979) or (EC042_3404)

L-threonine degradation III (to methylglyoxal)
1. L-threonine 3-dehydrogenase
   L-threonine + NAD+ -> L-2-amino-3-oxobutanoate + NADH + H+  (cytosol)
   Genes: EC042_3926
2. L-2-amino-3-oxobutanoate decarboxylation (spontaneous)
   L-2-amino-3-oxobutanoate + H+ -> aminoacetone + CO2  (cytosol)

aminopropanol phosphate biosynthesis II
1. L-threonine 3-dehydrogenase
   L-threonine + NAD+ -> L-2-amino-3-oxobutanoate + NADH + H+  (cytosol)
   Genes: EC042_3926
2. L-2-amino-3-oxobutanoate decarboxylation (spontaneous)
   L-2-amino-3-oxobutanoate + H+ -> aminoacetone + CO2  (cytosol)

glycine biosynthesis IV
1. low specificity L-threonine aldolase
   L-threonine <-> glycine + acetaldehyde  (cytosol)
   Genes: EC042_0962

oleandomycin activation/inactivation
1. ATP phosphohydrolase (steroid-exporting)
   ATP [cytosol] + glucosyl-oleandomycin [cytosol] + H2O [cytosol] -> ADP [cytosol] + glucosyl-oleandomycin [extracellular] + phosphate [cytosol] + H+ [cytosol]
   Genes: (EC042_0487) or (EC042_0486)

trehalose biosynthesis I
1. alpha,alpha-trehalose-phosphate synthase [UDP-forming]
   D-glucopyranose 6-phosphate + UDP-α-D-glucose -> UDP + H+ + α,α-trehalose 6-phosphate  (cytosol)
   Genes: EC042_2060
2. trehalose phosphatase
   H2O + α,α-trehalose 6-phosphate -> α,α-trehalose + phosphate  (cytosol)
   Genes: EC042_2061

trehalose biosynthesis III
1. trehalose phosphatase
   H2O + α,α-trehalose 6-phosphate -> α,α-trehalose + phosphate  (cytosol)
   Genes: EC042_2061

L-tryptophan degradation XIII (Stickland reaction)
1. aspartate aminotransferase
   L-tryptophan + 2-oxoglutarate <-> (indol-3-yl)pyruvate + L-glutamate  (cytosol)
   Genes: (EC042_1019) or (EC042_4422) or (EC042_2531) or (EC042_2598) or (EC042_1567)

indole-3-acetate biosynthesis VI (bacteria)
1. aspartate aminotransferase
   L-tryptophan + 2-oxoglutarate <-> (indol-3-yl)pyruvate + L-glutamate  (cytosol)
   Genes: (EC042_1019) or (EC042_4422) or (EC042_2531) or (EC042_2598) or (EC042_1567)

L-tryptophan degradation VIII (to tryptophol)
1. aspartate aminotransferase
   L-tryptophan + 2-oxoglutarate <-> (indol-3-yl)pyruvate + L-glutamate  (cytosol)
   Genes: (EC042_1019) or (EC042_4422) or (EC042_2531) or (EC042_2598) or (EC042_1567)

L-tryptophan degradation IV (via indole-3-lactate)
1. aspartate aminotransferase
   L-tryptophan + 2-oxoglutarate <-> (indol-3-yl)pyruvate + L-glutamate  (cytosol)
   Genes: (EC042_1019) or (EC042_4422) or (EC042_2531) or (EC042_2598) or (EC042_1567)

atromentin biosynthesis
1. aspartate aminotransferase
   2-oxoglutarate + L-tyrosine <-> 3-(4-hydroxyphenyl)pyruvate + L-glutamate  (cytosol)
   Genes: (EC042_4422) or (EC042_1019) or (EC042_2531) or (EC042_2598) or (EC042_1567)

L-tyrosine degradation IV (to 4-methylphenol)
1. aspartate aminotransferase
   2-oxoglutarate + L-tyrosine <-> 3-(4-hydroxyphenyl)pyruvate + L-glutamate  (cytosol)
   Genes: (EC042_4422) or (EC042_1019) or (EC042_2531) or (EC042_2598) or (EC042_1567)

L-tyrosine degradation V (Stickland reaction)
1. aspartate aminotransferase
   2-oxoglutarate + L-tyrosine <-> 3-(4-hydroxyphenyl)pyruvate + L-glutamate  (cytosol)
   Genes: (EC042_4422) or (EC042_1019) or (EC042_2531) or (EC042_2598) or (EC042_1567)

rosmarinic acid biosynthesis I
1. aspartate aminotransferase
   2-oxoglutarate + L-tyrosine <-> 3-(4-hydroxyphenyl)pyruvate + L-glutamate  (cytosol)
   Genes: (EC042_4422) or (EC042_1019) or (EC042_2531) or (EC042_2598) or (EC042_1567)

L-tyrosine degradation III
1. aspartate aminotransferase
   2-oxoglutarate + L-tyrosine <-> 3-(4-hydroxyphenyl)pyruvate + L-glutamate  (cytosol)
   Genes: (EC042_4422) or (EC042_1019) or (EC042_2531) or (EC042_2598) or (EC042_1567)

(S)-reticuline biosynthesis I
1. aspartate aminotransferase
   2-oxoglutarate + L-tyrosine <-> 3-(4-hydroxyphenyl)pyruvate + L-glutamate  (cytosol)
   Genes: (EC042_4422) or (EC042_1019) or (EC042_2531) or (EC042_2598) or (EC042_1567)

L-tyrosine degradation II
1. aspartate aminotransferase
   2-oxoglutarate + L-tyrosine <-> 3-(4-hydroxyphenyl)pyruvate + L-glutamate  (cytosol)
   Genes: (EC042_4422) or (EC042_1019) or (EC042_2531) or (EC042_2598) or (EC042_1567)

L-tyrosine degradation I
1. aspartate aminotransferase
   2-oxoglutarate + L-tyrosine <-> 3-(4-hydroxyphenyl)pyruvate + L-glutamate  (cytosol)
   Genes: (EC042_4422) or (EC042_1019) or (EC042_2531) or (EC042_2598) or (EC042_1567)

4-hydroxyphenylpyruvate biosynthesis
1. aspartate aminotransferase
   2-oxoglutarate + L-tyrosine <-> 3-(4-hydroxyphenyl)pyruvate + L-glutamate  (cytosol)
   Genes: (EC042_4422) or (EC042_1019) or (EC042_2531) or (EC042_2598) or (EC042_1567)

4-hydroxybenzoate biosynthesis I (eukaryotes)
1. aspartate aminotransferase
   2-oxoglutarate + L-tyrosine <-> 3-(4-hydroxyphenyl)pyruvate + L-glutamate  (cytosol)
   Genes: (EC042_4422) or (EC042_1019) or (EC042_2531) or (EC042_2598) or (EC042_1567)

UDP-alpha-D-xylose biosynthesis
1. UDP-D-glucuronate carboxy-lyase
   H+ + UDP-α-D-glucuronate -> UDP-α-D-xylose + CO2  (cytosol)
   Genes: EC042_2498

UDP-N-acetyl-alpha-D-mannosaminouronate biosynthesis
1. UDP-N-acetyl-D-glucosamine 2-epimerase
   UDP-N-acetyl-α-D-glucosamine <-> UDP-N-acetyl-α-D-mannosamine  (cytosol)
   Genes: EC042_4163
2. UDP-N-acetyl-D-mannosamine dehydrogenase
   UDP-N-acetyl-α-D-mannosamine + 2 NAD+ + H2O -> UDP-N-acetyl-α-D-mannosaminuronate + 2 NADH + 3 H+  (cytosol)
   Genes: EC042_4164

superpathway of UDP-glucose-derived O-antigen building blocks biosynthesis
1. UDP-glucose 4-epimerase
   UDP-α-D-glucose <-> UDP-α-D-galactose  (cytosol)
   Genes: EC042_0779

UDP-alpha-D-galactose biosynthesis
1. UDP-glucose 4-epimerase
   UDP-α-D-glucose <-> UDP-α-D-galactose  (cytosol)
   Genes: EC042_0779

mycolyl-arabinogalactan-peptidoglycan complex biosynthesis
1. UDP-glucose 4-epimerase
   UDP-α-D-glucose <-> UDP-α-D-galactose  (cytosol)
   Genes: EC042_0779

colanic acid building blocks biosynthesis
1. UDP-glucose 4-epimerase
   UDP-α-D-glucose <-> UDP-α-D-galactose  (cytosol)
   Genes: EC042_0779

UDP-alpha-D-glucuronate biosynthesis (from UDP-glucose)
1. UDP-glucose 6-dehydrogenase
   UDP-α-D-glucose + 2 NAD+ + H2O -> UDP-α-D-glucuronate + 2 NADH + 3 H+  (cytosol)
   Genes: EC042_2271

teichuronic acid biosynthesis (B. subtilis 168)
1. UDP-glucose 6-dehydrogenase
   UDP-α-D-glucose + 2 NAD+ + H2O -> UDP-α-D-glucuronate + 2 NADH + 3 H+  (cytosol)
   Genes: EC042_2271

pyrimidine nucleobases salvage I
1. uracil phosphoribosyltransferase
   uracil + 5-phospho-α-D-ribose 1-diphosphate -> diphosphate + UMP  (cytosol)
   Genes: EC042_2699

allantoin degradation to glyoxylate II
1. ureidoglycolate hydrolase
   2 H+ + H2O + (S)-ureidoglycolate -> 2 ammonium + CO2 + glyoxylate  (cytosol)
   Genes: EC042_0549

allantoin degradation to glyoxylate III
1. ureidoglycolate hydrolase
   (S)-ureidoglycolate -> urea + glyoxylate  (cytosol)
   Genes: EC042_0549

allantoin degradation to glyoxylate I
1. ureidoglycolate hydrolase
   (S)-ureidoglycolate -> urea + glyoxylate  (cytosol)
   Genes: EC042_0549

xanthine and xanthosine salvage
1. purine nucleoside phosphorylase
   xanthosine + phosphate -> xanthine + α-D-ribose-1-phosphate  (cytosol)
   Genes: EC042_4881
2. xanthine phosphoribosyltransferase
   5-phospho-α-D-ribose 1-diphosphate + xanthine -> XMP + diphosphate  (cytosol)
   Genes: EC042_0299

D-xylose degradation I
1. D-xylose isomerase
   D-xylose <-> D-xylulose  (cytosol)
   Genes: EC042_3871
2. xylulose kinase
   ATP + D-xylulose -> H+ + D-xylulose 5-phosphate + ADP  (cytosol)
   Genes: (EC042_3766) or (EC042_3870)

D-arabitol degradation
1. xylulose kinase
   ATP + D-xylulose -> H+ + D-xylulose 5-phosphate + ADP  (cytosol)
   Genes: (EC042_3766) or (EC042_3870)

xylitol degradation
1. xylulose kinase
   ATP + D-xylulose -> H+ + D-xylulose 5-phosphate + ADP  (cytosol)
   Genes: (EC042_3766) or (EC042_3870)